Organism: Rattus norvegicus
Category: Metabolic
Propagated by homology from PW025322

Summary
A triglyceride (TG, triacylglycerol, TAG, or triacylglyceride) is an ester derived from glycerol and three fatty acids. Triglycerides are the main constituents of body fat in humans and other animals, as well as vegetable fat. They are also present in the blood to enable the bidirectional transference of adipose fat and blood glucose from the liver, and are a major component of human skin oils. (Wikipedia) De novo biosynthesis of triglycerides is also known as the phosphatidic acid pathway, and it is mainly associated with the liver and adipose tissue. All membrane-localized enzymes are coloured dark green in the image. First, dihydroxyacetone phosphate (or glycerone phosphate) from glycolysis is used by the cytosolic enzyme glycerol-3-phosphate dehydrogenase [NAD(+)] to synthesize sn-glycerol 3-phosphate. Second, the mitochondrial outer membrane enzyme glycerol-3-phosphate acyltransferase esterifies an acyl-group to the sn-1 position of sn-glycerol 3-phosphate to form 1-acyl-sn-glycerol 3-phosphate (lysophosphatidic acid or LPA). The next three steps are localized to the endoplasmic reticulum membrane. The enzyme 1-acyl-sn-glycerol-3-phosphate acyltransferase converts LPA into phosphatidic acid (1,2-diacyl-sn-glycerol 3-phosphate) by esterifying an acyl-group to the sn-2 position of the glycerol backbone. Next, magnesium-dependent phosphatidate phosphatase catalyzes the conversion of phosphatidic acid into diacylglycerol. Last, the enzyme diacylglycerol O-acyltransferase synthesizes triacylglycerol from diacylglycerol and a fatty acyl-CoA.

Reactions among these elements
1. PA(18:3(6Z,9Z,12Z)/16:0) + Water => DG(18:3(6Z,9Z,12Z)/16:0/0:0) + Phosphate; catalysed by Phosphatidate phosphatase
2. DG(18:3(6Z,9Z,12Z)/16:0/0:0) + Arachidonyl-CoA => TG(18:3(6Z,9Z,12Z)/16:0/20:4(5Z,8Z,11Z,14Z)) + Coenzyme A; catalysed by Diacylglycerol O-acyltransferase
3. Dihydroxyacetone phosphate + NADH => Glycerol 3-phosphate + NAD; catalysed by Glycerol-3-phosphate dehydrogenase [NAD(+)], cytoplasmic
4. γ-Linolenoyl-CoA + Glycerol 3-phosphate => Coenzyme A + LysoPA(18:3(6Z,9Z,12Z)/0:0); catalysed by Glycerol-3-phosphate acyltransferase (Gpat2)

Proteins
Glycerol-3-phosphate dehydrogenase [NAD(+)], cytoplasmic (Gpd1, Q5I0F4)

Metabolites
Arachidonyl-CoA; Coenzyme A; DG(18:3(6Z,9Z,12Z)/16:0/0:0); Dihydroxyacetone phosphate; Glycerol 3-phosphate; Hydrogen Ion; LysoPA(18:3(6Z,9Z,12Z)/0:0); NAD; NADH; PA(18:3(6Z,9Z,12Z)/16:0); Phosphate; TG(18:3(6Z,9Z,12Z)/16:0/20:4(5Z,8Z,11Z,14Z)); Water; γ-Linolenoyl-CoA

Pathway: De Novo Triacylglycerol Biosynthesis TG(18:3(6Z,9Z,12Z)/16:0/20:4(5Z,8Z,11Z,14Z)) (PW174809)